Leukotriene metabolism in Homo sapiens (part 1 of 2)
Subsystem of blankName (saracardoso/Metabolic_Models), a genome-scale metabolic model of Homo sapiens. It holds 169 reactions and 205 genes.

1. MAR01084, EC 2.3.2.2
   H+ + leukotriene C4 => 5-L-gamma-glutamyl + LTD4  (extracellular)
   Genes: GGT5 or GGT1 or GGTLC2 or GGT7 or GGT2P or GGTLC1 or GGT6
   Evidence: PMID 6122208 Closed in the default model.

2. MAR01085, EC 3.4.13.19
   H2O + LTD4 => glycine + leukotriene E4  (extracellular)
   Genes: DPEP1 or DPEP3 or DPEP2
   Evidence: PMID 3563417, 6293969 Closed in the default model.

3. MAR01088, EC 2.3.1.-
   CoA + H+ + N-acetyl-LTE4 <=> acetyl-CoA + leukotriene E4  (cytosol)
   Genes: ZDHHC6 or HHAT or LPCAT2 or NAT14 or SH3GLB1 or ZDHHC8 or PNPLA3 or NAA10 or PORCN or ZDHHC15 or PLA2G15 or ZDHHC2 or YKT6 or NAT9 or NAA40 or LPCAT3 or NAA50 or NAA60 or LPGAT1 or MBOAT7 or PLAAT2 or NAT10 or ZDHHC4 or ESCO1 or MBOAT2 or NAT8 or LIPT1 or LPCAT1 or ZDHHC7 or ZDHHC5 or ZDHHC1 or ZDHHC12 or ZDHHC3 or ZDHHC19 or NAT16 or ZDHHC16 or ESCO2 or MBOAT1 or LCLAT1 or NAA20 or ZDHHC24 or ZDHHC14 or ZDHHC21 or LPCAT4 or ZDHHC13 or ZDHHC22 or MBOAT4 or ZDHHC20 or DGAT2L6 or ZDHHC23 or SATL1 or ZDHHC17 or ZDHHC9 or ZDHHC11 or GLYATL3 or ZDHHC18 or ZDHHC11B or NAA80
   Evidence: PMID 9870464, 9755286, 10833489, 9526099

4. MAR01087
   H+ + leukotriene E4 => 11-trans-LTE4  (cytosol)

5. MAR01091, EC 2.3.1.-
   CoA + H+ + N-acetyl-LTE4 <=> acetyl-CoA + leukotriene E4  (nucleus)
   Genes: ZDHHC6 or HHAT or LPCAT2 or NAT14 or SH3GLB1 or ZDHHC8 or PNPLA3 or NAA10 or PORCN or ZDHHC15 or PLA2G15 or ZDHHC2 or YKT6 or NAT9 or NAA40 or LPCAT3 or NAA50 or NAA60 or LPGAT1 or MBOAT7 or PLAAT2 or NAT10 or ZDHHC4 or ESCO1 or MBOAT2 or NAT8 or LIPT1 or LPCAT1 or ZDHHC7 or ZDHHC5 or ZDHHC1 or ZDHHC12 or ZDHHC3 or ZDHHC19 or NAT16 or ZDHHC16 or ESCO2 or MBOAT1 or LCLAT1 or NAA20 or ZDHHC24 or ZDHHC14 or ZDHHC21 or LPCAT4 or ZDHHC13 or ZDHHC22 or MBOAT4 or ZDHHC20 or DGAT2L6 or ZDHHC23 or SATL1 or ZDHHC17 or ZDHHC9 or ZDHHC11 or GLYATL3 or ZDHHC18 or ZDHHC11B or NAA80
   Evidence: PMID 9870464, 9755286, 10833489, 9526099

6. MAR01093, EC 1.13.11.31, 1.13.11.34
   5,6-epoxytetraene + H2O + NADP+ => H+ + leukotriene A4 + NADPH + O2  (cytosol)
   Genes: ALOX5 or ALOX12
   Evidence: PMID 10224163, 9870464, 11323741 Closed in the default model.

7. MAR01080, EC 3.3.2.6, 3.4.11.6
   H2O + leukotriene A4 => leukotriene B4  (cytosol)
   Genes: LTA4H or RNPEP
   Evidence: PMID 6490615, 2995393

8. MAR01100, EC 1.1.1.184
   leukotriene B4 + NAD+ => 12-keto-LTB4 + H+ + NADH  (cytosol)
   Genes: DHRS4 or CBR1 or CBR3
   Evidence: PMID 9862787, 11368003, 9799565

9. MAR01107, EC 1.14.13.30
   12-keto-LTB4 + H+ + NADPH + O2 => 12-oxo-20-hydroxy-LTB4 + H2O + NADP+  (cytosol)
   Genes: CYP4F11 or CYP4F22 or CYP4F2 or CYP4F8 or CYP4F3
   Evidence: PMID 9799565, 9862787, 11368003

10. MAR01109, EC 1.14.13.30
   12-oxo-20-hydroxy-LTB4 + H+ + NADPH + O2 => 12-oxo-20-dihydroxy-LTB4 + H2O + NADP+  (cytosol)
   Genes: CYP4F11 or CYP4F22 or CYP4F2 or CYP4F8 or CYP4F3
   Evidence: PMID 9799565, 9862787, 11368003

11. MAR01111, EC 1.14.13.30
   12-oxo-20-dihydroxy-LTB4 + H+ + NADPH + O2 => 12-oxo-20-trihydroxy-LTB4 + H2O + NADP+  (cytosol)
   Genes: CYP4F11 or CYP4F22 or CYP4F2 or CYP4F8 or CYP4F3
   Evidence: PMID 9799565, 9862787, 11368003

12. MAR01114
   12-oxo-20-carboxy-LTB4 + H+ + H2O <=> 12-oxo-20-trihydroxy-LTB4  (cytosol)
   Evidence: PMID 9799565, 9862787, 11368003

13. MAR01113
   12,20-dioxo-LTB4 + H2O <=> 12-oxo-20-dihydroxy-LTB4  (cytosol)
   Evidence: PMID 9799565, 9862787, 11368003

14. MAR01119, EC 2.5.1.18
   12-keto-LTB4 + GSH <=> 12-oxo-c-LTB3  (cytosol)
   Genes: MGST1 or GSTO2 or GSTP1 or MGST2 or GSTT2 or GSTZ1 or GSTT2B or GSTM1 or GSTM5 or GSTM3 or MGST3 or PTGES or GSTO1 or HPGDS or GSTM4 or GSTA4 or GSTA3 or GSTA5 or GSTK1 or GSTM2 or GSTA1 or GSTA2
   Evidence: PMID 8244977

15. MAR01123, EC 1.1.1.184
   10,11-dihydro-12R-hydroxy-LTC4 + NADP+ <=> 12-oxo-c-LTB3 + H+ + NADPH  (cytosol)
   Genes: DHRS4 or CBR1 or CBR3
   Evidence: PMID 8244977

16. MAR01228, EC 1.3.1.-
   12-keto-LTB4 + H+ + NADH => 10,11-dihydro-12-oxo-LTB4 + NAD+  (cytosol)
   Genes: PTGR1 or HSD17B12 or TECRL
   Evidence: PMID 9862787, 8244977 Closed in the default model.

17. MAR01231, EC 1.1.1.184
   10,11-dihydro-12-oxo-LTB4 + H+ + NADPH => 10,11-dihydro-LTB4 + NADP+  (cytosol)
   Genes: DHRS4 or CBR1 or CBR3
   Evidence: PMID 9862787, 8244977

18. MAR01234, EC 1.14.13.30
   10,11-dihydro-LTB4 + H+ + NADPH + O2 => 20-OH-10,11-dihydro-LTB4 + H2O + NADP+  (cytosol)
   Genes: CYP4F11 or CYP4F22 or CYP4F2 or CYP4F8 or CYP4F3
   Evidence: PMID 9862787, 8244977

19. MAR01236, EC 1.14.13.30
   20-OH-10,11-dihydro-LTB4 + H+ + NADPH + O2 => 10,11-dihydro-20-dihydroxy-LTB4 + H2O + NADP+  (cytosol)
   Genes: CYP4F11 or CYP4F22 or CYP4F2 or CYP4F8 or CYP4F3
   Evidence: PMID 9862787, 8244977

20. MAR01238, EC 1.14.13.30
   10,11-dihydro-20-dihydroxy-LTB4 + H+ + NADPH + O2 => 10,11-dihydro-20-trihydroxy-LTB4 + H2O + NADP+  (cytosol)
   Genes: CYP4F11 or CYP4F22 or CYP4F2 or CYP4F8 or CYP4F3
   Evidence: PMID 9862787, 8244977

21. MAR01241
   10,11-dihydro-20-trihydroxy-LTB4 <=> 20-COOH-10,11-dihydro-LTB4 + H+ + H2O  (cytosol)

22. MAR01244, EC 1.1.1.184
   20-COOH-10,11-dihydro-LTB4 + NADP+ => 20-COOH-LTB4 + H+ + NADPH  (cytosol)
   Genes: DHRS4 or CBR1 or CBR3
   Evidence: PMID 9862787, 8847485

23. MAR01132, EC 1.2.1.3
   20-COOH-LTB4 + 2 H+ + NADH <=> 20-oxo-LTB4 + H2O + NAD+  (cytosol)
   Genes: ALDH3A2 or ALDH2 or ALDH1B1 or ALDH9A1 or ALDH7A1
   Evidence: PMID 9799565, 9862787, 11368003

24. MAR01129, EC 1.1.1.1
   20-OH-LTB4 + NAD+ <=> 20-oxo-LTB4 + H+ + NADH  (cytosol)
   Genes: ADHFE1 or ADH6 or ADH1A or ADH7 or ADH1B or ADH5 or ADH4 or ADH1C
   Evidence: PMID 9862787, 11368003, 9799565

25. MAR01248, EC 6.2.1.3
   20-COOH-LTB4 + ATP + CoA => 20-CoA-20-oxo-LTB4 + AMP + PPi  (cytosol)
   Genes: ACSL4 or ACSBG1 or ACSL3 or ACSBG2 or SLC27A2 or ACSL1 or ACSL6 or ACSL5 or MEIKIN
   Evidence: PMID 9784915 Closed in the default model.

26. MAR01263, EC 6.2.1.3
   10,11-dihydro-LTB4-CoA + AMP + PPi <=> 10,11-dihydro-LTB4 + ATP + CoA  (cytosol)
   Genes: ACSL4 or ACSBG1 or ACSL3 or ACSBG2 or SLC27A2 or ACSL1 or ACSL6 or ACSL5 or MEIKIN
   Evidence: PMID 9784915

27. MAR01280, EC 1.1.1.184
   10,11-dihydro-12-epi-LTB4 + NADP+ <=> 10,11-dihydro-12-oxo-LTB4 + H+ + NADPH  (cytosol)
   Genes: DHRS4 or CBR1 or CBR3

28. MAR01126, EC 1.14.13.30
   H+ + leukotriene B4 + NADPH + O2 => 20-OH-LTB4 + H2O + NADP+  (cytosol)
   Genes: CYP4F11 or CYP4F22 or CYP4F2 or CYP4F8 or CYP4F3 Closed in the default model.

29. MAR01137, EC 1.14.13.30
   20-OH-LTB4 + H+ + NADPH + O2 => 20-dihydroxy-LTB4 + H2O + NADP+  (cytosol)
   Genes: CYP4F11 or CYP4F22 or CYP4F2 or CYP4F8 or CYP4F3
   Evidence: PMID 9799565, 9862787, 11368003

30. MAR01139, EC 1.14.13.30
   20-dihydroxy-LTB4 + H+ + NADPH + O2 => 20-trihydroxy-LTB4 + H2O + NADP+  (cytosol)
   Genes: CYP4F11 or CYP4F22 or CYP4F2 or CYP4F8 or CYP4F3
   Evidence: PMID 9799565, 9862787, 11368003

31. MAR01081, EC 4.4.1.20
   GSH + leukotriene A4 => leukotriene C4  (cytosol)
   Genes: LTC4S
   Evidence: PMID 8052639, 7937884

32. MAR04796, EC 2.3.2.2
   H2O + leukotriene C4 => glutamate + LTD4  (cytosol)
   Genes: GGT5 or GGT1 or GGTLC2 or GGT7 or GGT2P or GGT6 or GGTLC3
   Evidence: PMID 1968061 Closed in the default model.

33. MAR01092
   H2O + leukotriene A4 => 12-epi-LTB4  (cytosol)

34. MAR01096, EC 1.13.11.31, 1.13.11.34
   H+ + leukotriene A4 + NADPH + O2 => 5,6-epoxytetraene + H2O + NADP+  (nucleus)
   Genes: ALOX5 or ALOX12
   Evidence: PMID 10224163, 9870464, 11323741 Closed in the default model.

35. MAR01098, EC 1.1.1.-
   13,14-dihydro-15-oxo-lipoxin A4 + NADP+ <=> 15-oxo-lipoxin A4 + H+ + NADPH  (cytosol)
   Genes: HSD17B14 or HSD3B7 or DHRS2 or HTATIP2 or RDH10 or MDH1B or RDH12 or CBR4 or CTBP1 or RDH13 or BDH2 or HSD11B1L or SDR9C7 or SDR16C5 or HSD11B2 or SDR42E2 or SDR42E1 or WWOX or AKR1C1 or ADH5 or AKR1B10 or HSD17B11 or AKR1C4 or HSD17B8 or AKR1B15 or RDH14
   Evidence: PMID 10837478

36. MAR01097, EC 1.1.1.141
   15-oxo-lipoxin A4 + H+ + NADH <=> lipoxin A4 + NAD+  (cytosol)
   Genes: HPGD

37. MAR01099, EC 1.1.1.141
   13,14-dihydro-15-oxo-lipoxin A4 + H+ + NADPH <=> 13,14-dihydro-lipoxin A4 + NADP+  (cytosol)
   Genes: HPGD

38. MAR01101, EC 1.1.1.184
   leukotriene B4 + NAD+ => 12-keto-LTB4 + H+ + NADH  (mitochondria)
   Genes: DHRS4 or CBR1 or CBR3
   Evidence: PMID 9862787, 11368003, 9799565

39. MAR01120, EC 2.5.1.18
   12-keto-LTB4 + GSH <=> 12-oxo-c-LTB3  (mitochondria)
   Genes: MGST1 or GSTO2 or GSTP1 or MGST2 or GSTT2 or GSTZ1 or GSTT2B or GSTM1 or GSTM5 or GSTM3 or MGST3 or PTGES or GSTO1 or HPGDS or GSTM4 or GSTA4 or GSTA3 or GSTA5 or GSTK1 or GSTM2 or GSTA1 or GSTA2
   Evidence: PMID 8244977

40. MAR01124, EC 1.1.1.184
   10,11-dihydro-12R-hydroxy-LTC4 + NADP+ <=> 12-oxo-c-LTB3 + H+ + NADPH  (mitochondria)
   Genes: DHRS4 or CBR1 or CBR3
   Evidence: PMID 8244977

41. MAR01229, EC 1.3.1.-
   12-keto-LTB4 + H+ + NADH => 10,11-dihydro-12-oxo-LTB4 + NAD+  (mitochondria)
   Genes: PTGR1 or HSD17B12 or TECRL
   Evidence: PMID 9862787, 8244977

42. MAR01232, EC 1.1.1.184
   10,11-dihydro-12-oxo-LTB4 + H+ + NADPH => 10,11-dihydro-LTB4 + NADP+  (mitochondria)
   Genes: DHRS4 or CBR1 or CBR3
   Evidence: PMID 9862787, 8244977

43. MAR01264, EC 6.2.1.3
   10,11-dihydro-LTB4-CoA + AMP + PPi <=> 10,11-dihydro-LTB4 + ATP + CoA  (mitochondria)
   Genes: ACSL4 or ACSBG1 or ACSL3 or ACSBG2 or SLC27A2 or ACSL1 or ACSL6 or ACSL5 or MEIKIN
   Evidence: PMID 9784915

44. MAR01281, EC 1.1.1.184
   10,11-dihydro-12-epi-LTB4 + NADP+ <=> 10,11-dihydro-12-oxo-LTB4 + H+ + NADPH  (mitochondria)
   Genes: DHRS4 or CBR1 or CBR3

45. MAR01102, EC 1.1.1.184
   leukotriene B4 + NADP+ => 12-keto-LTB4 + H+ + NADPH  (mitochondria)
   Genes: DHRS4 or CBR1 or CBR3
   Evidence: PMID 7929234, 1326548

46. MAR01103, EC 1.1.1.184
   leukotriene B4 + NAD+ => 12-keto-LTB4 + H+ + NADH  (endoplasmic reticulum)
   Genes: DHRS4 or CBR1 or CBR3
   Evidence: PMID 9862787, 11368003, 9799565

47. MAR01108, EC 1.14.13.30
   12-keto-LTB4 + H+ + NADPH + O2 => 12-oxo-20-hydroxy-LTB4 + H2O + NADP+  (endoplasmic reticulum)
   Genes: CYP4F11 or CYP4F22 or CYP4F2 or CYP4F8 or CYP4F3
   Evidence: PMID 9799565, 9862787, 11368003

48. MAR01110, EC 1.14.13.30
   12-oxo-20-hydroxy-LTB4 + H+ + NADPH + O2 => 12-oxo-20-dihydroxy-LTB4 + H2O + NADP+  (endoplasmic reticulum)
   Genes: CYP4F11 or CYP4F22 or CYP4F2 or CYP4F8 or CYP4F3
   Evidence: PMID 9799565, 9862787, 11368003

49. MAR01112, EC 1.14.13.30
   12-oxo-20-dihydroxy-LTB4 + H+ + NADPH + O2 => 12-oxo-20-trihydroxy-LTB4 + H2O + NADP+  (endoplasmic reticulum)
   Genes: CYP4F11 or CYP4F22 or CYP4F2 or CYP4F8 or CYP4F3
   Evidence: PMID 9799565, 9862787, 11368003

50. MAR01115
   12-oxo-20-carboxy-LTB4 + H+ + H2O <=> 12-oxo-20-trihydroxy-LTB4  (endoplasmic reticulum)
   Evidence: PMID 9799565, 9862787, 11368003

51. MAR01121, EC 2.5.1.18
   12-keto-LTB4 + GSH <=> 12-oxo-c-LTB3  (endoplasmic reticulum)
   Genes: MGST1 or GSTO2 or GSTP1 or MGST2 or GSTT2 or GSTZ1 or GSTT2B or GSTM1 or GSTM5 or GSTM3 or MGST3 or PTGES or GSTO1 or HPGDS or GSTM4 or GSTA4 or GSTA3 or GSTA5 or GSTK1 or GSTM2 or GSTA1 or GSTA2
   Evidence: PMID 8244977

52. MAR01105, EC 1.1.1.184
   leukotriene B4 + NADP+ => 12-keto-LTB4 + H+ + NADPH  (peroxisome)
   Genes: DHRS4 or CBR1 or CBR3
   Evidence: PMID 7929234, 1326548

53. MAR01122, EC 2.5.1.18
   12-keto-LTB4 + GSH <=> 12-oxo-c-LTB3  (peroxisome)
   Genes: MGST1 or GSTO2 or GSTP1 or MGST2 or GSTT2 or GSTZ1 or GSTT2B or GSTM1 or GSTM5 or GSTM3 or MGST3 or PTGES or GSTO1 or HPGDS or GSTM4 or GSTA4 or GSTA3 or GSTA5 or GSTK1 or GSTM2 or GSTA1 or GSTA2
   Evidence: PMID 8244977

54. MAR01125, EC 1.1.1.184
   10,11-dihydro-12R-hydroxy-LTC4 + NADP+ <=> 12-oxo-c-LTB3 + H+ + NADPH  (peroxisome)
   Genes: DHRS4 or CBR1 or CBR3
   Evidence: PMID 8244977

55. MAR01230, EC 1.3.1.-
   12-keto-LTB4 + H+ + NADH => 10,11-dihydro-12-oxo-LTB4 + NAD+  (peroxisome)
   Genes: PTGR1 or HSD17B12 or TECRL
   Evidence: PMID 9862787, 8244977

56. MAR01233, EC 1.1.1.184
   10,11-dihydro-12-oxo-LTB4 + H+ + NADPH => 10,11-dihydro-LTB4 + NADP+  (peroxisome)
   Genes: DHRS4 or CBR1 or CBR3
   Evidence: PMID 9862787, 8244977

57. MAR01266, EC 6.2.1.3
   10,11-dihydro-LTB4-CoA + AMP + PPi <=> 10,11-dihydro-LTB4 + ATP + CoA  (peroxisome)
   Genes: ACSL4 or ACSBG1 or ACSL3 or ACSBG2 or SLC27A2 or ACSL1 or ACSL6 or ACSL5 or MEIKIN
   Evidence: PMID 9784915

58. MAR01282, EC 1.1.1.184
   10,11-dihydro-12-epi-LTB4 + NADP+ <=> 10,11-dihydro-12-oxo-LTB4 + H+ + NADPH  (peroxisome)
   Genes: DHRS4 or CBR1 or CBR3

59. MAR01106, EC 1.1.1.184
   leukotriene B4 + NAD+ => 12-keto-LTB4 + H+ + NADH  (peroxisome)
   Genes: DHRS4 or CBR1 or CBR3
   Evidence: PMID 9862787, 11368003, 9799565

60. MAR01116, EC 1.1.1.184
   12-oxo-10,11-dihydro-20-COOH-LTB4 + NADP+ <=> 12-oxo-20-carboxy-LTB4 + H+ + NADPH  (cytosol)
   Genes: DHRS4 or CBR1 or CBR3
   Evidence: PMID 8244977, 9862787

61. MAR01117, EC 1.1.1.184
   12-oxo-10,11-dihydro-20-COOH-LTB4 + NADP+ <=> 12-oxo-20-carboxy-LTB4 + H+ + NADPH  (endoplasmic reticulum)
   Genes: DHRS4 or CBR1 or CBR3
   Evidence: PMID 8244977, 9862787

62. MAR01127, EC 1.14.13.30
   H+ + leukotriene B4 + NADPH + O2 => 20-OH-LTB4 + H2O + NADP+  (mitochondria)
   Genes: CYP4F11 or CYP4F22 or CYP4F2 or CYP4F8 or CYP4F3 Closed in the default model.

63. MAR01130, EC 1.1.1.1
   20-OH-LTB4 + NAD+ => 20-oxo-LTB4 + H+ + NADH  (mitochondria)
   Genes: ADHFE1 or ADH6 or ADH1A or ADH7 or ADH1B or ADH5 or ADH4 or ADH1C
   Evidence: PMID 9862787, 11368003, 9799565 Closed in the default model.

64. MAR01128, EC 1.14.13.30
   H+ + leukotriene B4 + NADPH + O2 => 20-OH-LTB4 + H2O + NADP+  (endoplasmic reticulum)
   Genes: CYP4F11 or CYP4F22 or CYP4F2 or CYP4F8 or CYP4F3 Closed in the default model.

65. MAR01131, EC 1.1.1.1
   20-OH-LTB4 + NAD+ => 20-oxo-LTB4 + H+ + NADH  (endoplasmic reticulum)
   Genes: ADHFE1 or ADH6 or ADH1A or ADH7 or ADH1B or ADH5 or ADH4 or ADH1C
   Evidence: PMID 9862787, 11368003, 9799565 Closed in the default model.

66. MAR01138, EC 1.14.13.30
   20-OH-LTB4 + H+ + NADPH + O2 => 20-dihydroxy-LTB4 + H2O + NADP+  (endoplasmic reticulum)
   Genes: CYP4F11 or CYP4F22 or CYP4F2 or CYP4F8 or CYP4F3
   Evidence: PMID 9799565, 9862787, 11368003 Closed in the default model.

67. MAR01136
   20-dihydroxy-LTB4 => 20-oxo-LTB4 + H2O  (endoplasmic reticulum)
   Evidence: PMID 9799565, 9862787, 11368003 Closed in the default model.

68. MAR01140, EC 1.14.13.30
   20-dihydroxy-LTB4 + H+ + NADPH + O2 => 20-trihydroxy-LTB4 + H2O + NADP+  (endoplasmic reticulum)
   Genes: CYP4F11 or CYP4F22 or CYP4F2 or CYP4F8 or CYP4F3
   Evidence: PMID 9799565, 9862787, 11368003 Closed in the default model.

69. MAR01134, EC 1.2.1.3
   20-COOH-LTB4 + 2 H+ + NADH => 20-oxo-LTB4 + H2O + NAD+  (endoplasmic reticulum)
   Genes: ALDH3A2 or ALDH2 or ALDH1B1 or ALDH9A1 or ALDH7A1
   Evidence: PMID 9799565, 9862787, 11368003 Closed in the default model.

70. MAR01142
   20-COOH-LTB4 + H+ + H2O => 20-trihydroxy-LTB4  (endoplasmic reticulum)
   Evidence: PMID 9799565, 9862787, 11368003 Closed in the default model.

71. MAR01146, EC 1.1.1.184
   5-oxo-6-trans-LTB4 + H+ + NADPH <=> 6-trans-LTB4 + NADP+  (cytosol)
   Genes: DHRS4 or CBR1 or CBR3
   Evidence: PMID 9694844

72. MAR01147, EC 1.1.1.184
   5-oxo-6-trans-LTB4 + H+ + NADPH <=> 6-trans-LTB4 + NADP+  (mitochondria)
   Genes: DHRS4 or CBR1 or CBR3
   Evidence: PMID 9694844

73. MAR01148, EC 1.1.1.184
   5-oxo-6-trans-LTB4 + H+ + NADPH <=> 6-trans-LTB4 + NADP+  (peroxisome)
   Genes: DHRS4 or CBR1 or CBR3
   Evidence: PMID 9694844

74. MAR01149
   5-oxo-6-trans-LTB4 + H+ + NADPH <=> 6,7-dihydro-5-oxo-LTB4 + NADP+  (cytosol)
   Genes: CYP3A43 or CYP2D6 or CYP3A5 or CYP2C18 or CYP2E1 or CYP2J2 or CYP19A1 or CYP1B1 or CYP2C9 or CYP2C8 or CYP1A1 or CYP1A2 or CYP4B1 or CYP2U1 or CYP3A4 or CYP3A7 or CYP2S1 or CYP4F11 or CYP4Z1 or CYP4F12 or CYP4X1 or CYP4F8 or CYP2B6 or CYP2F1 or CYP2A13 or CYP2A7 or CYP2A6 or CYP3A7-CYP3A51P

75. MAR01153, EC 1.14.14.1
   6,7-dihydro-5-oxo-LTB4 + H+ + NADPH <=> 6,7-dihydro-LTB4 + NADP+  (cytosol)
   Genes: CYP3A43 or CYP2D6 or CYP3A5 or CYP2C18 or CYP2E1 or CYP2J2 or CYP19A1 or CYP1B1 or CYP2C9 or CYP2C8 or CYP1A1 or CYP1A2 or CYP4B1 or CYP2U1 or CYP3A4 or CYP3A7 or CYP2C19 or CYP2S1 or CYP4F11 or CYP4Z1 or CYP4F12 or CYP4X1 or CYP4F8 or CYP2B6 or CYP2F1 or CYP2A13 or CYP2A7 or CYP2A6 or CYP3A7-CYP3A51P
   Evidence: PMID 9694844

76. MAR01157, EC 6.2.1.3
   5-oxo-12(R)-hydroxy-eicosa-(8E,10E,14Z)-trienoyl-CoA + AMP + PPi <=> 6,7-dihydro-5-oxo-LTB4 + ATP + CoA  (cytosol)
   Genes: ACSL4 or ACSBG1 or ACSL3 or ACSBG2 or SLC27A2 or ACSL1 or ACSL6 or ACSL5 or MEIKIN
   Evidence: PMID 9784915

77. MAR01150
   5-oxo-6-trans-LTB4 + H+ + NADPH <=> 6,7-dihydro-5-oxo-LTB4 + NADP+  (mitochondria)
   Genes: CYP3A43 or CYP2D6 or CYP3A5 or CYP2C18 or CYP2E1 or CYP2J2 or CYP19A1 or CYP1B1 or CYP2C9 or CYP2C8 or CYP1A1 or CYP1A2 or CYP4B1 or CYP2U1 or CYP3A4 or CYP3A7 or CYP2S1 or CYP4F11 or CYP4Z1 or CYP4F12 or CYP4X1 or CYP4F8 or CYP2B6 or CYP2F1 or CYP2A13 or CYP2A7 or CYP2A6 or CYP3A7-CYP3A51P

78. MAR01154, EC 1.14.14.1
   6,7-dihydro-5-oxo-LTB4 + H+ + NADPH <=> 6,7-dihydro-LTB4 + NADP+  (mitochondria)
   Genes: CYP3A43 or CYP2D6 or CYP3A5 or CYP2C18 or CYP2E1 or CYP2J2 or CYP19A1 or CYP1B1 or CYP2C9 or CYP2C8 or CYP1A1 or CYP1A2 or CYP4B1 or CYP2U1 or CYP3A4 or CYP3A7 or CYP2C19 or CYP2S1 or CYP4F11 or CYP4Z1 or CYP4F12 or CYP4X1 or CYP4F8 or CYP2B6 or CYP2F1 or CYP2A13 or CYP2A7 or CYP2A6 or CYP3A7-CYP3A51P
   Evidence: PMID 9694844

79. MAR01151
   5-oxo-6-trans-LTB4 + H+ + NADPH <=> 6,7-dihydro-5-oxo-LTB4 + NADP+  (endoplasmic reticulum)
   Genes: CYP3A43 or CYP2D6 or CYP3A5 or CYP2C18 or CYP2E1 or CYP2J2 or CYP19A1 or CYP1B1 or CYP2C9 or CYP2C8 or CYP1A1 or CYP1A2 or CYP4B1 or CYP2U1 or CYP3A4 or CYP3A7 or CYP2S1 or CYP4F11 or CYP4Z1 or CYP4F12 or CYP4X1 or CYP4F8 or CYP2B6 or CYP2F1 or CYP2A13 or CYP2A7 or CYP2A6 or CYP3A7-CYP3A51P

80. MAR01155, EC 1.14.14.1
   6,7-dihydro-5-oxo-LTB4 + H+ + NADPH <=> 6,7-dihydro-LTB4 + NADP+  (endoplasmic reticulum)
   Genes: CYP3A43 or CYP2D6 or CYP3A5 or CYP2C18 or CYP2E1 or CYP2J2 or CYP19A1 or CYP1B1 or CYP2C9 or CYP2C8 or CYP1A1 or CYP1A2 or CYP4B1 or CYP2U1 or CYP3A4 or CYP3A7 or CYP2C19 or CYP2S1 or CYP4F11 or CYP4Z1 or CYP4F12 or CYP4X1 or CYP4F8 or CYP2B6 or CYP2F1 or CYP2A13 or CYP2A7 or CYP2A6 or CYP3A7-CYP3A51P
   Evidence: PMID 9694844

81. MAR01152
   5-oxo-6-trans-LTB4 + H+ + NADPH <=> 6,7-dihydro-5-oxo-LTB4 + NADP+  (peroxisome)
   Genes: CYP3A43 or CYP2D6 or CYP3A5 or CYP2C18 or CYP2E1 or CYP2J2 or CYP19A1 or CYP1B1 or CYP2C9 or CYP2C8 or CYP1A1 or CYP1A2 or CYP4B1 or CYP2U1 or CYP3A4 or CYP3A7 or CYP2S1 or CYP4F11 or CYP4Z1 or CYP4F12 or CYP4X1 or CYP4F8 or CYP2B6 or CYP2F1 or CYP2A13 or CYP2A7 or CYP2A6 or CYP3A7-CYP3A51P

82. MAR01156, EC 1.14.14.1
   6,7-dihydro-5-oxo-LTB4 + H+ + NADPH <=> 6,7-dihydro-LTB4 + NADP+  (peroxisome)
   Genes: CYP3A43 or CYP2D6 or CYP3A5 or CYP2C18 or CYP2E1 or CYP2J2 or CYP19A1 or CYP1B1 or CYP2C9 or CYP2C8 or CYP1A1 or CYP1A2 or CYP4B1 or CYP2U1 or CYP3A4 or CYP3A7 or CYP2C19 or CYP2S1 or CYP4F11 or CYP4Z1 or CYP4F12 or CYP4X1 or CYP4F8 or CYP2B6 or CYP2F1 or CYP2A13 or CYP2A7 or CYP2A6 or CYP3A7-CYP3A51P
   Evidence: PMID 9694844

83. MAR01158, EC 6.2.1.3
   5-oxo-12(R)-hydroxy-eicosa-(8E,10E,14Z)-trienoyl-CoA + AMP + PPi => 6,7-dihydro-5-oxo-LTB4 + ATP + CoA  (mitochondria)
   Genes: ACSL4 or ACSBG1 or ACSL3 or ACSBG2 or SLC27A2 or ACSL1 or ACSL6 or ACSL5 or MEIKIN
   Evidence: PMID 9784915 Closed in the default model.